One subsystem of AGORA2 Salmonella enterica subsp enterica serovar Typhimurium str STm2, a genome-scale metabolic model of Salmonella enterica subsp enterica serovar Typhimurium str STm2, version 2.01: 3 reactions and 5 genes.

1. 3alpha,7alpha,24-trihydroxy-5beta-cholestanoyl-CoA oxidoreductase (NAD)
   25(S)-trihydroxycoprostanoyl-CoA + NAD+ <-> 3a,7a-Dihydroxy-5b-24-oxocholestanoyl-CoA + H+ + NADH  (cytosol)
   Genes: B572_RS18560 or B572_RS12460

2. 11-Deoxycorticosterone ketol-isomerase
   11-deoxycorticosterone <-> 20-Hydroxy-3-oxopregn-4-en-21-al  (cytosol)
   Genes: WP_000724126.1 or B572_RS14110

3. Steryl-Sulfatase, EC 3.1.6.2
   3beta-hydroxyandrost-5-en-17-one 3-sulfate(1-) + H2O -> 3beta-hydroxyandrost-5-en-17-one + H+ + sulfate  (cytosol)
   Genes: B572_RS13780
   KEGG R03404; MetaNetX MNXR104605

Genes: B572_RS18560, B572_RS12460, WP_000724126.1, B572_RS14110, B572_RS13780

Subsystem: Steroid metabolism